Carbon fixation pathways in prokaryotes - Streptomyces sp. fd1-xmd
KEGG pathway stfd00720
Organism: Streptomyces sp. fd1-xmd (Prokaryotes > Bacteria > Actinomycetota > Streptomyces)
Projected from a reference pathway through KEGG orthologs, so not all of it need apply to this organism.
Only part of this genome's gene assignments is listed here.
Class: Metabolism > Energy metabolism

Reactions:
  Fumarate <=> (S)-Malate. (S)-Malate <=> Fumarate + H2O (R01082, EC 4.2.1.2). Catalysed by fumarate hydratase, class II: aspA (B1K54_23400).
  Phosphoenolpyruvate => Oxaloacetate. Orthophosphate + Oxaloacetate <=> H2O + Phosphoenolpyruvate + CO2 (R00345, EC 4.1.1.31). Catalysed by phosphoenolpyruvate carboxylase: B1K54_15250.
